De Novo Triacylglycerol Biosynthesis TG(18:2(9Z,12Z)/20:4(8Z,11Z,14Z,17Z)/22:1(13Z)) (SMP0075548, PW076564)

Organism: Bos taurus
Category: Metabolic

Steps
1. NADH + Dihydroxyacetone phosphate + Hydrogen Ion => NAD + Glycerol 3-phosphate; enzyme: Glycerol-3-phosphate dehydrogenase [NAD(+)], cytoplasmic (GPD1)
2. Linoleoyl-CoA + Glycerol 3-phosphate => Coenzyme A + LPA(18:2(9Z,12Z)/0:0); enzyme: Dihydroxyacetone phosphate acyltransferase (GNPAT)
3. Transport: LPA(18:2(9Z,12Z)/0:0) [Mitochondrial Outer Membrane] => LPA(18:2(9Z,12Z)/0:0) [Endoplasmic Reticulum Membrane]
4. LPA(18:2(9Z,12Z)/0:0) + Eicosatetraenoyl-CoA => Coenzyme A + PA(18:2(9Z,12Z)/20:4(8Z,11Z,14Z,17Z)); enzyme: 1-acyl-sn-glycerol-3-phosphate acyltransferase alpha (AGPAT1)
5. Water + PA(18:2(9Z,12Z)/20:4(8Z,11Z,14Z,17Z)) => DG(18:2(9Z,12Z)/20:4(8Z,11Z,14Z,17Z)/0:0) + Phosphate; enzyme: Lipin 1 (LPIN1)
6. DG(18:2(9Z,12Z)/20:4(8Z,11Z,14Z,17Z)/0:0) + Erucoyl-CoA => Coenzyme A + TG(18:2(9Z,12Z)/20:4(8Z,11Z,14Z,17Z)/22:1(13Z)); enzyme: Diacylglycerol O-acyltransferase 1 (DGAT1)

Linked pathways
Glycolysis via Dihydroxyacetone phosphate

Proteins
Glycerol-3-phosphate dehydrogenase [NAD(+)], cytoplasmic (GPD1, Q5EA88); Dihydroxyacetone phosphate acyltransferase (GNPAT, A4IF87); Lipin 1 (LPIN1, E1BPE8); Diacylglycerol O-acyltransferase 1 (DGAT1, Q8MK44); 1-acyl-sn-glycerol-3-phosphate acyltransferase alpha (AGPAT1, Q95JH2)

Metabolites
Coenzyme A; DG(18:2(9Z,12Z)/20:4(8Z,11Z,14Z,17Z)/0:0); Dihydroxyacetone phosphate; Eicosatetraenoyl-CoA; Erucoyl-CoA; Glycerol 3-phosphate; Hydrogen Ion; LPA(18:2(9Z,12Z)/0:0); Linoleoyl-CoA; NAD; NADH; PA(18:2(9Z,12Z)/20:4(8Z,11Z,14Z,17Z)); Phosphate; TG(18:2(9Z,12Z)/20:4(8Z,11Z,14Z,17Z)/22:1(13Z)); Water

Summary
A triglyceride (TG, triacylglycerol, TAG, or triacylglyceride) is an ester derived from glycerol and three fatty acids. Triglycerides are the main constituents of body fat in humans and other animals, as well as vegetable fat. They are also present in the blood to enable the bidirectional transference of adipose fat and blood glucose from the liver, and are a major component of human skin oils (Wikipedia). De novo biosynthesis of triglycerides is also known as the phosphatidic acid pathway, and it is mainly associated with the liver and adipose tissue. All membrane-localized enzymes are coloured dark green in the image. First, dihydroxyacetone phosphate (or glycerone phosphate) from glycolysis is used by the cytosolic enzyme glycerol-3-phosphate dehydrogenase [NAD(+)] to synthesize sn-glycerol 3-phosphate. Second, the mitochondrial outer membrane enzyme glycerol-3-phosphate acyltransferase esterifies an acyl-group to the sn-1 position of sn-glycerol 3-phosphate to form 1-acyl-sn-glycerol 3-phosphate (lysophosphatidic acid or LPA). The next three steps are localized to the endoplasmic reticulum membrane. The enzyme 1-acyl-sn-glycerol-3-phosphate acyltransferase converts LPA into phosphatidic acid (1,2-diacyl-sn-glycerol 3-phosphate) by esterifying an acyl-group to the sn-2 position of the glycerol backbone. Next, magnesium-dependent phosphatidate phosphatase catalyzes the conversion of phosphatidic acid into diacylglycerol. Last, the enzyme diacylglycerol O-acyltransferase synthesizes triacylglycerol from diacylglycerol and a fatty acyl-CoA.